ecYeastGEM_Osm (SysBioChalmers/workshops): Glycerophospholipid metabolism (part 7 of 10)
Organism: Saccharomyces cerevisiae S288C
1019 reactions and 41 genes.

683. MLCL (2-16:1, 3-16:0, 4-18:1):PC (1-18:1, 2-16:1) acyltransferase, mitochondrial membrane (No1)
   monolysocardiolipin (2-16:1, 3-16:0, 4-18:1) [mitochondrial membrane] + phosphatidylcholine (1-18:1, 2-16:1) [mitochondrial membrane] + 8.2305e-06 prot_Q06510 [cytoplasm] → cardiolipin (1-16:1, 2-16:1, 3-16:0, 4-18:1) [mitochondrial membrane] + 1-acylglycerophosphocholine (18:1) [mitochondrial membrane]
   Genes: TAZ1 [YPR140W]

684. MLCL (2-16:1, 3-16:0, 4-18:1):PC (1-18:1, 2-16:1) acyltransferase, mitochondrial membrane (reversible) (No1)
   cardiolipin (1-16:1, 2-16:1, 3-16:0, 4-18:1) [mitochondrial membrane] + 1-acylglycerophosphocholine (18:1) [mitochondrial membrane] + 8.2305e-06 prot_Q06510 [cytoplasm] → monolysocardiolipin (2-16:1, 3-16:0, 4-18:1) [mitochondrial membrane] + phosphatidylcholine (1-18:1, 2-16:1) [mitochondrial membrane]
   Genes: TAZ1 [YPR140W]

685. MLCL (2-16:1, 3-16:0, 4-18:1):PC (1-16:0, 2-18:1) acyltransferase, mitochondrial membrane (No1)
   monolysocardiolipin (2-16:1, 3-16:0, 4-18:1) [mitochondrial membrane] + phosphatidylcholine (1-16:0, 2-18:1) [mitochondrial membrane] + 8.2305e-06 prot_Q06510 [cytoplasm] → cardiolipin (1-18:1, 2-16:1, 3-16:0, 4-18:1) [mitochondrial membrane] + 1-acylglycerophosphocholine (16:0) [mitochondrial membrane]
   Genes: TAZ1 [YPR140W]

686. MLCL (2-16:1, 3-16:0, 4-18:1):PC (1-16:1, 2-18:1) acyltransferase, mitochondrial membrane (reversible) (No1)
   cardiolipin (1-18:1, 2-16:1, 3-16:0, 4-18:1) [mitochondrial membrane] + 1-acylglycerophosphocholine (16:1) [mitochondrial membrane] + 8.2305e-06 prot_Q06510 [cytoplasm] → monolysocardiolipin (2-16:1, 3-16:0, 4-18:1) [mitochondrial membrane] + phosphatidylcholine (1-16:1, 2-18:1) [mitochondrial membrane]
   Genes: TAZ1 [YPR140W]

687. MLCL (2-16:1, 3-16:0, 4-18:1):PC (1-16:1, 2-18:1) acyltransferase, mitochondrial membrane (No1)
   monolysocardiolipin (2-16:1, 3-16:0, 4-18:1) [mitochondrial membrane] + phosphatidylcholine (1-16:1, 2-18:1) [mitochondrial membrane] + 8.2305e-06 prot_Q06510 [cytoplasm] → cardiolipin (1-18:1, 2-16:1, 3-16:0, 4-18:1) [mitochondrial membrane] + 1-acylglycerophosphocholine (16:1) [mitochondrial membrane]
   Genes: TAZ1 [YPR140W]

688. MLCL (2-16:1, 3-16:0, 4-18:1):PC (1-18:0, 2-18:1) acyltransferase, mitochondrial membrane (reversible) (No1)
   cardiolipin (1-18:1, 2-16:1, 3-16:0, 4-18:1) [mitochondrial membrane] + 1-acylglycerophosphocholine (18:0) [mitochondrial membrane] + 8.2305e-06 prot_Q06510 [cytoplasm] → monolysocardiolipin (2-16:1, 3-16:0, 4-18:1) [mitochondrial membrane] + phosphatidylcholine (1-18:0, 2-18:1) [mitochondrial membrane]
   Genes: TAZ1 [YPR140W]

689. MLCL (2-18:1, 3-16:0, 4-16:1):PC (1-18:0, 2-18:1) acyltransferase, mitochondrial membrane (No1)
   monolysocardiolipin (2-18:1, 3-16:0, 4-16:1) [mitochondrial membrane] + phosphatidylcholine (1-18:0, 2-18:1) [mitochondrial membrane] + 8.2305e-06 prot_Q06510 [cytoplasm] → 1-acylglycerophosphocholine (18:0) [mitochondrial membrane] + cardiolipin (1-18:1, 2-18:1, 3-16:0, 4-16:1) [mitochondrial membrane]
   Genes: TAZ1 [YPR140W]

690. MLCL (2-18:1, 3-16:0, 4-16:1):PC (1-18:0, 2-16:1) acyltransferase, mitochondrial membrane (reversible) (No1)
   cardiolipin (1-16:1, 2-18:1, 3-16:0, 4-16:1) [mitochondrial membrane] + 1-acylglycerophosphocholine (18:0) [mitochondrial membrane] + 8.2305e-06 prot_Q06510 [cytoplasm] → monolysocardiolipin (2-18:1, 3-16:0, 4-16:1) [mitochondrial membrane] + phosphatidylcholine (1-18:0, 2-16:1) [mitochondrial membrane]
   Genes: TAZ1 [YPR140W]

691. MLCL (2-18:1, 3-16:0, 4-16:1):PC (1-16:0, 2-16:1) acyltransferase, mitochondrial membrane (No1)
   monolysocardiolipin (2-18:1, 3-16:0, 4-16:1) [mitochondrial membrane] + phosphatidylcholine (1-16:0, 2-16:1) [mitochondrial membrane] + 8.2305e-06 prot_Q06510 [cytoplasm] → cardiolipin (1-16:1, 2-18:1, 3-16:0, 4-16:1) [mitochondrial membrane] + 1-acylglycerophosphocholine (16:0) [mitochondrial membrane]
   Genes: TAZ1 [YPR140W]

692. CL (1-16:1, 2-18:1, 3-16:0, 4-16:1) phospholipase (3-position), mitochondrial membrane (No1)
   H2O [mitochondrial membrane] + cardiolipin (1-16:1, 2-18:1, 3-16:0, 4-16:1) [mitochondrial membrane] + 1.7253e-06 prot_P53264 [cytoplasm] → H+ [mitochondrial membrane] + palmitate [mitochondrial membrane] + monolysocardiolipin (1-16:1, 2-18:1, 4-16:1) [mitochondrial membrane]
   Genes: CLD1 [YGR110W]

693. MLCL (1-16:1, 2-18:1, 4-16:1):PC (1-16:0, 2-16:1) acyltransferase, mitochondrial membrane (No1)
   monolysocardiolipin (1-16:1, 2-18:1, 4-16:1) [mitochondrial membrane] + phosphatidylcholine (1-16:0, 2-16:1) [mitochondrial membrane] + 8.2305e-06 prot_Q06510 [cytoplasm] → cardiolipin (1-16:1, 2-18:1, 3-16:1, 4-16:1) [mitochondrial membrane] + 1-acylglycerophosphocholine (16:0) [mitochondrial membrane]
   Genes: TAZ1 [YPR140W]

694. MLCL (2-18:1, 3-16:1, 4-16:1):PC (1-16:0, 2-16:1) acyltransferase, mitochondrial membrane (reversible) (No1)
   cardiolipin (1-16:1, 2-18:1, 3-16:1, 4-16:1) [mitochondrial membrane] + 1-acylglycerophosphocholine (16:0) [mitochondrial membrane] + 8.2305e-06 prot_Q06510 [cytoplasm] → monolysocardiolipin (2-18:1, 3-16:1, 4-16:1) [mitochondrial membrane] + phosphatidylcholine (1-16:0, 2-16:1) [mitochondrial membrane]
   Genes: TAZ1 [YPR140W]

695. MLCL (2-18:1, 3-16:1, 4-16:1):PC (1-16:0, 2-16:1) acyltransferase, mitochondrial membrane (No1)
   monolysocardiolipin (2-18:1, 3-16:1, 4-16:1) [mitochondrial membrane] + phosphatidylcholine (1-16:0, 2-16:1) [mitochondrial membrane] + 8.2305e-06 prot_Q06510 [cytoplasm] → cardiolipin (1-16:1, 2-18:1, 3-16:1, 4-16:1) [mitochondrial membrane] + 1-acylglycerophosphocholine (16:0) [mitochondrial membrane]
   Genes: TAZ1 [YPR140W]

696. MLCL (2-18:1, 3-16:1, 4-16:1):PC (1-16:1, 2-16:1) acyltransferase, mitochondrial membrane (reversible) (No1)
   cardiolipin (1-16:1, 2-18:1, 3-16:1, 4-16:1) [mitochondrial membrane] + 1-acylglycerophosphocholine (16:1) [mitochondrial membrane] + 8.2305e-06 prot_Q06510 [cytoplasm] → monolysocardiolipin (2-18:1, 3-16:1, 4-16:1) [mitochondrial membrane] + phosphatidylcholine (1-16:1, 2-16:1) [mitochondrial membrane]
   Genes: TAZ1 [YPR140W]

697. MLCL (2-18:1, 3-16:1, 4-16:1):PC (1-16:1, 2-16:1) acyltransferase, mitochondrial membrane (No1)
   monolysocardiolipin (2-18:1, 3-16:1, 4-16:1) [mitochondrial membrane] + phosphatidylcholine (1-16:1, 2-16:1) [mitochondrial membrane] + 8.2305e-06 prot_Q06510 [cytoplasm] → cardiolipin (1-16:1, 2-18:1, 3-16:1, 4-16:1) [mitochondrial membrane] + 1-acylglycerophosphocholine (16:1) [mitochondrial membrane]
   Genes: TAZ1 [YPR140W]

698. MLCL (2-18:1, 3-16:1, 4-16:1):PC (1-18:0, 2-16:1) acyltransferase, mitochondrial membrane (reversible) (No1)
   cardiolipin (1-16:1, 2-18:1, 3-16:1, 4-16:1) [mitochondrial membrane] + 1-acylglycerophosphocholine (18:0) [mitochondrial membrane] + 8.2305e-06 prot_Q06510 [cytoplasm] → monolysocardiolipin (2-18:1, 3-16:1, 4-16:1) [mitochondrial membrane] + phosphatidylcholine (1-18:0, 2-16:1) [mitochondrial membrane]
   Genes: TAZ1 [YPR140W]

699. MLCL (2-18:1, 3-16:1, 4-16:1):PC (1-18:0, 2-16:1) acyltransferase, mitochondrial membrane (No1)
   monolysocardiolipin (2-18:1, 3-16:1, 4-16:1) [mitochondrial membrane] + phosphatidylcholine (1-18:0, 2-16:1) [mitochondrial membrane] + 8.2305e-06 prot_Q06510 [cytoplasm] → cardiolipin (1-16:1, 2-18:1, 3-16:1, 4-16:1) [mitochondrial membrane] + 1-acylglycerophosphocholine (18:0) [mitochondrial membrane]
   Genes: TAZ1 [YPR140W]

700. MLCL (2-18:1, 3-16:1, 4-16:1):PC (1-18:1, 2-16:1) acyltransferase, mitochondrial membrane (reversible) (No1)
   cardiolipin (1-16:1, 2-18:1, 3-16:1, 4-16:1) [mitochondrial membrane] + 1-acylglycerophosphocholine (18:1) [mitochondrial membrane] + 8.2305e-06 prot_Q06510 [cytoplasm] → monolysocardiolipin (2-18:1, 3-16:1, 4-16:1) [mitochondrial membrane] + phosphatidylcholine (1-18:1, 2-16:1) [mitochondrial membrane]
   Genes: TAZ1 [YPR140W]

701. MLCL (2-18:1, 3-16:1, 4-16:1):PC (1-18:1, 2-16:1) acyltransferase, mitochondrial membrane (No1)
   monolysocardiolipin (2-18:1, 3-16:1, 4-16:1) [mitochondrial membrane] + phosphatidylcholine (1-18:1, 2-16:1) [mitochondrial membrane] + 8.2305e-06 prot_Q06510 [cytoplasm] → cardiolipin (1-16:1, 2-18:1, 3-16:1, 4-16:1) [mitochondrial membrane] + 1-acylglycerophosphocholine (18:1) [mitochondrial membrane]
   Genes: TAZ1 [YPR140W]

702. MLCL (1-16:1, 2-18:1, 4-16:1):PC (1-16:0, 2-16:1) acyltransferase, mitochondrial membrane (reversible) (No1)
   cardiolipin (1-16:1, 2-18:1, 3-16:1, 4-16:1) [mitochondrial membrane] + 1-acylglycerophosphocholine (16:0) [mitochondrial membrane] + 8.2305e-06 prot_Q06510 [cytoplasm] → monolysocardiolipin (1-16:1, 2-18:1, 4-16:1) [mitochondrial membrane] + phosphatidylcholine (1-16:0, 2-16:1) [mitochondrial membrane]
   Genes: TAZ1 [YPR140W]

703. MLCL (1-16:1, 2-18:1, 4-16:1):PC (1-16:1, 2-16:1) acyltransferase, mitochondrial membrane (No1)
   monolysocardiolipin (1-16:1, 2-18:1, 4-16:1) [mitochondrial membrane] + phosphatidylcholine (1-16:1, 2-16:1) [mitochondrial membrane] + 8.2305e-06 prot_Q06510 [cytoplasm] → cardiolipin (1-16:1, 2-18:1, 3-16:1, 4-16:1) [mitochondrial membrane] + 1-acylglycerophosphocholine (16:1) [mitochondrial membrane]
   Genes: TAZ1 [YPR140W]

704. MLCL (1-16:1, 2-18:1, 4-16:1):PC (1-16:1, 2-16:1) acyltransferase, mitochondrial membrane (reversible) (No1)
   cardiolipin (1-16:1, 2-18:1, 3-16:1, 4-16:1) [mitochondrial membrane] + 1-acylglycerophosphocholine (16:1) [mitochondrial membrane] + 8.2305e-06 prot_Q06510 [cytoplasm] → monolysocardiolipin (1-16:1, 2-18:1, 4-16:1) [mitochondrial membrane] + phosphatidylcholine (1-16:1, 2-16:1) [mitochondrial membrane]
   Genes: TAZ1 [YPR140W]

705. MLCL (1-16:1, 2-18:1, 4-16:1):PC (1-18:0, 2-16:1) acyltransferase, mitochondrial membrane (No1)
   monolysocardiolipin (1-16:1, 2-18:1, 4-16:1) [mitochondrial membrane] + phosphatidylcholine (1-18:0, 2-16:1) [mitochondrial membrane] + 8.2305e-06 prot_Q06510 [cytoplasm] → cardiolipin (1-16:1, 2-18:1, 3-16:1, 4-16:1) [mitochondrial membrane] + 1-acylglycerophosphocholine (18:0) [mitochondrial membrane]
   Genes: TAZ1 [YPR140W]

706. MLCL (1-16:1, 2-18:1, 4-16:1):PC (1-18:0, 2-16:1) acyltransferase, mitochondrial membrane (reversible) (No1)
   cardiolipin (1-16:1, 2-18:1, 3-16:1, 4-16:1) [mitochondrial membrane] + 1-acylglycerophosphocholine (18:0) [mitochondrial membrane] + 8.2305e-06 prot_Q06510 [cytoplasm] → monolysocardiolipin (1-16:1, 2-18:1, 4-16:1) [mitochondrial membrane] + phosphatidylcholine (1-18:0, 2-16:1) [mitochondrial membrane]
   Genes: TAZ1 [YPR140W]

707. MLCL (1-16:1, 2-18:1, 4-16:1):PC (1-18:1, 2-16:1) acyltransferase, mitochondrial membrane (No1)
   monolysocardiolipin (1-16:1, 2-18:1, 4-16:1) [mitochondrial membrane] + phosphatidylcholine (1-18:1, 2-16:1) [mitochondrial membrane] + 8.2305e-06 prot_Q06510 [cytoplasm] → cardiolipin (1-16:1, 2-18:1, 3-16:1, 4-16:1) [mitochondrial membrane] + 1-acylglycerophosphocholine (18:1) [mitochondrial membrane]
   Genes: TAZ1 [YPR140W]

708. MLCL (1-16:1, 2-18:1, 4-16:1):PC (1-18:1, 2-16:1) acyltransferase, mitochondrial membrane (reversible) (No1)
   cardiolipin (1-16:1, 2-18:1, 3-16:1, 4-16:1) [mitochondrial membrane] + 1-acylglycerophosphocholine (18:1) [mitochondrial membrane] + 8.2305e-06 prot_Q06510 [cytoplasm] → monolysocardiolipin (1-16:1, 2-18:1, 4-16:1) [mitochondrial membrane] + phosphatidylcholine (1-18:1, 2-16:1) [mitochondrial membrane]
   Genes: TAZ1 [YPR140W]

709. MLCL (1-16:1, 2-18:1, 4-16:1):PC (1-16:0, 2-18:1) acyltransferase, mitochondrial membrane (No1)
   monolysocardiolipin (1-16:1, 2-18:1, 4-16:1) [mitochondrial membrane] + phosphatidylcholine (1-16:0, 2-18:1) [mitochondrial membrane] + 8.2305e-06 prot_Q06510 [cytoplasm] → cardiolipin (1-16:1, 2-18:1, 3-18:1, 4-16:1) [mitochondrial membrane] + 1-acylglycerophosphocholine (16:0) [mitochondrial membrane]
   Genes: TAZ1 [YPR140W]

710. MLCL (2-18:1, 3-18:1, 4-16:1):PC (1-16:0, 2-16:1) acyltransferase, mitochondrial membrane (reversible) (No1)
   cardiolipin (1-16:1, 2-18:1, 3-18:1, 4-16:1) [mitochondrial membrane] + 1-acylglycerophosphocholine (16:0) [mitochondrial membrane] + 8.2305e-06 prot_Q06510 [cytoplasm] → monolysocardiolipin (2-18:1, 3-18:1, 4-16:1) [mitochondrial membrane] + phosphatidylcholine (1-16:0, 2-16:1) [mitochondrial membrane]
   Genes: TAZ1 [YPR140W]

711. MLCL (2-18:1, 3-18:1, 4-16:1):PC (1-16:0, 2-16:1) acyltransferase, mitochondrial membrane (No1)
   monolysocardiolipin (2-18:1, 3-18:1, 4-16:1) [mitochondrial membrane] + phosphatidylcholine (1-16:0, 2-16:1) [mitochondrial membrane] + 8.2305e-06 prot_Q06510 [cytoplasm] → cardiolipin (1-16:1, 2-18:1, 3-18:1, 4-16:1) [mitochondrial membrane] + 1-acylglycerophosphocholine (16:0) [mitochondrial membrane]
   Genes: TAZ1 [YPR140W]

712. MLCL (2-18:1, 3-18:1, 4-16:1):PC (1-16:1, 2-16:1) acyltransferase, mitochondrial membrane (reversible) (No1)
   cardiolipin (1-16:1, 2-18:1, 3-18:1, 4-16:1) [mitochondrial membrane] + 1-acylglycerophosphocholine (16:1) [mitochondrial membrane] + 8.2305e-06 prot_Q06510 [cytoplasm] → monolysocardiolipin (2-18:1, 3-18:1, 4-16:1) [mitochondrial membrane] + phosphatidylcholine (1-16:1, 2-16:1) [mitochondrial membrane]
   Genes: TAZ1 [YPR140W]

713. MLCL (2-18:1, 3-18:1, 4-16:1):PC (1-16:1, 2-16:1) acyltransferase, mitochondrial membrane (No1)
   monolysocardiolipin (2-18:1, 3-18:1, 4-16:1) [mitochondrial membrane] + phosphatidylcholine (1-16:1, 2-16:1) [mitochondrial membrane] + 8.2305e-06 prot_Q06510 [cytoplasm] → cardiolipin (1-16:1, 2-18:1, 3-18:1, 4-16:1) [mitochondrial membrane] + 1-acylglycerophosphocholine (16:1) [mitochondrial membrane]
   Genes: TAZ1 [YPR140W]

714. MLCL (2-18:1, 3-18:1, 4-16:1):PC (1-18:0, 2-16:1) acyltransferase, mitochondrial membrane (reversible) (No1)
   cardiolipin (1-16:1, 2-18:1, 3-18:1, 4-16:1) [mitochondrial membrane] + 1-acylglycerophosphocholine (18:0) [mitochondrial membrane] + 8.2305e-06 prot_Q06510 [cytoplasm] → monolysocardiolipin (2-18:1, 3-18:1, 4-16:1) [mitochondrial membrane] + phosphatidylcholine (1-18:0, 2-16:1) [mitochondrial membrane]
   Genes: TAZ1 [YPR140W]

715. MLCL (2-18:1, 3-18:1, 4-16:1):PC (1-18:0, 2-16:1) acyltransferase, mitochondrial membrane (No1)
   monolysocardiolipin (2-18:1, 3-18:1, 4-16:1) [mitochondrial membrane] + phosphatidylcholine (1-18:0, 2-16:1) [mitochondrial membrane] + 8.2305e-06 prot_Q06510 [cytoplasm] → cardiolipin (1-16:1, 2-18:1, 3-18:1, 4-16:1) [mitochondrial membrane] + 1-acylglycerophosphocholine (18:0) [mitochondrial membrane]
   Genes: TAZ1 [YPR140W]

716. MLCL (2-18:1, 3-18:1, 4-16:1):PC (1-18:1, 2-16:1) acyltransferase, mitochondrial membrane (reversible) (No1)
   cardiolipin (1-16:1, 2-18:1, 3-18:1, 4-16:1) [mitochondrial membrane] + 1-acylglycerophosphocholine (18:1) [mitochondrial membrane] + 8.2305e-06 prot_Q06510 [cytoplasm] → monolysocardiolipin (2-18:1, 3-18:1, 4-16:1) [mitochondrial membrane] + phosphatidylcholine (1-18:1, 2-16:1) [mitochondrial membrane]
   Genes: TAZ1 [YPR140W]

717. MLCL (2-18:1, 3-18:1, 4-16:1):PC (1-18:1, 2-16:1) acyltransferase, mitochondrial membrane (No1)
   monolysocardiolipin (2-18:1, 3-18:1, 4-16:1) [mitochondrial membrane] + phosphatidylcholine (1-18:1, 2-16:1) [mitochondrial membrane] + 8.2305e-06 prot_Q06510 [cytoplasm] → cardiolipin (1-16:1, 2-18:1, 3-18:1, 4-16:1) [mitochondrial membrane] + 1-acylglycerophosphocholine (18:1) [mitochondrial membrane]
   Genes: TAZ1 [YPR140W]

718. MLCL (1-16:1, 2-18:1, 4-16:1):PC (1-16:0, 2-18:1) acyltransferase, mitochondrial membrane (reversible) (No1)
   cardiolipin (1-16:1, 2-18:1, 3-18:1, 4-16:1) [mitochondrial membrane] + 1-acylglycerophosphocholine (16:0) [mitochondrial membrane] + 8.2305e-06 prot_Q06510 [cytoplasm] → monolysocardiolipin (1-16:1, 2-18:1, 4-16:1) [mitochondrial membrane] + phosphatidylcholine (1-16:0, 2-18:1) [mitochondrial membrane]
   Genes: TAZ1 [YPR140W]

719. MLCL (1-16:1, 2-18:1, 4-16:1):PC (1-16:1, 2-18:1) acyltransferase, mitochondrial membrane (No1)
   monolysocardiolipin (1-16:1, 2-18:1, 4-16:1) [mitochondrial membrane] + phosphatidylcholine (1-16:1, 2-18:1) [mitochondrial membrane] + 8.2305e-06 prot_Q06510 [cytoplasm] → cardiolipin (1-16:1, 2-18:1, 3-18:1, 4-16:1) [mitochondrial membrane] + 1-acylglycerophosphocholine (16:1) [mitochondrial membrane]
   Genes: TAZ1 [YPR140W]

720. MLCL (1-16:1, 2-18:1, 4-16:1):PC (1-16:1, 2-18:1) acyltransferase, mitochondrial membrane (reversible) (No1)
   cardiolipin (1-16:1, 2-18:1, 3-18:1, 4-16:1) [mitochondrial membrane] + 1-acylglycerophosphocholine (16:1) [mitochondrial membrane] + 8.2305e-06 prot_Q06510 [cytoplasm] → monolysocardiolipin (1-16:1, 2-18:1, 4-16:1) [mitochondrial membrane] + phosphatidylcholine (1-16:1, 2-18:1) [mitochondrial membrane]
   Genes: TAZ1 [YPR140W]

721. MLCL (1-16:1, 2-18:1, 4-16:1):PC (1-18:0, 2-18:1) acyltransferase, mitochondrial membrane (No1)
   monolysocardiolipin (1-16:1, 2-18:1, 4-16:1) [mitochondrial membrane] + phosphatidylcholine (1-18:0, 2-18:1) [mitochondrial membrane] + 8.2305e-06 prot_Q06510 [cytoplasm] → cardiolipin (1-16:1, 2-18:1, 3-18:1, 4-16:1) [mitochondrial membrane] + 1-acylglycerophosphocholine (18:0) [mitochondrial membrane]
   Genes: TAZ1 [YPR140W]

722. MLCL (1-16:1, 2-18:1, 4-16:1):PC (1-18:0, 2-18:1) acyltransferase, mitochondrial membrane (reversible) (No1)
   cardiolipin (1-16:1, 2-18:1, 3-18:1, 4-16:1) [mitochondrial membrane] + 1-acylglycerophosphocholine (18:0) [mitochondrial membrane] + 8.2305e-06 prot_Q06510 [cytoplasm] → monolysocardiolipin (1-16:1, 2-18:1, 4-16:1) [mitochondrial membrane] + phosphatidylcholine (1-18:0, 2-18:1) [mitochondrial membrane]
   Genes: TAZ1 [YPR140W]

723. MLCL (1-16:1, 2-18:1, 4-16:1):PC (1-18:1, 2-18:1) acyltransferase, mitochondrial membrane (No1)
   monolysocardiolipin (1-16:1, 2-18:1, 4-16:1) [mitochondrial membrane] + phosphatidylcholine (1-18:1, 2-18:1) [mitochondrial membrane] + 8.2305e-06 prot_Q06510 [cytoplasm] → cardiolipin (1-16:1, 2-18:1, 3-18:1, 4-16:1) [mitochondrial membrane] + 1-acylglycerophosphocholine (18:1) [mitochondrial membrane]
   Genes: TAZ1 [YPR140W]

724. MLCL (1-16:1, 2-18:1, 4-16:1):PC (1-18:1, 2-18:1) acyltransferase, mitochondrial membrane (reversible) (No1)
   cardiolipin (1-16:1, 2-18:1, 3-18:1, 4-16:1) [mitochondrial membrane] + 1-acylglycerophosphocholine (18:1) [mitochondrial membrane] + 8.2305e-06 prot_Q06510 [cytoplasm] → monolysocardiolipin (1-16:1, 2-18:1, 4-16:1) [mitochondrial membrane] + phosphatidylcholine (1-18:1, 2-18:1) [mitochondrial membrane]
   Genes: TAZ1 [YPR140W]

725. MLCL (2-18:1, 3-16:0, 4-16:1):PC (1-18:1, 2-18:1) acyltransferase, mitochondrial membrane (No1)
   monolysocardiolipin (2-18:1, 3-16:0, 4-16:1) [mitochondrial membrane] + phosphatidylcholine (1-18:1, 2-18:1) [mitochondrial membrane] + 8.2305e-06 prot_Q06510 [cytoplasm] → 1-acylglycerophosphocholine (18:1) [mitochondrial membrane] + cardiolipin (1-18:1, 2-18:1, 3-16:0, 4-16:1) [mitochondrial membrane]
   Genes: TAZ1 [YPR140W]

726. MLCL (2-16:1, 3-16:0, 4-16:1):PC (1-18:1, 2-18:1) acyltransferase, mitochondrial membrane (reversible) (No1)
   cardiolipin (1-18:1, 2-16:1, 3-16:0, 4-16:1) [mitochondrial membrane] + 1-acylglycerophosphocholine (18:1) [mitochondrial membrane] + 8.2305e-06 prot_Q06510 [cytoplasm] → monolysocardiolipin (2-16:1, 3-16:0, 4-16:1) [mitochondrial membrane] + phosphatidylcholine (1-18:1, 2-18:1) [mitochondrial membrane]
   Genes: TAZ1 [YPR140W]

727. MLCL (2-18:1, 3-16:1, 4-16:1):PC (1-18:1, 2-18:1) acyltransferase, mitochondrial membrane (No1)
   monolysocardiolipin (2-18:1, 3-16:1, 4-16:1) [mitochondrial membrane] + phosphatidylcholine (1-18:1, 2-18:1) [mitochondrial membrane] + 8.2305e-06 prot_Q06510 [cytoplasm] → 1-acylglycerophosphocholine (18:1) [mitochondrial membrane] + cardiolipin (1-18:1, 2-18:1, 3-16:1, 4-16:1) [mitochondrial membrane]
   Genes: TAZ1 [YPR140W]

728. MLCL (2-16:1, 3-16:0, 4-18:1):PC (1-18:1, 2-18:1) acyltransferase, mitochondrial membrane (reversible) (No1)
   cardiolipin (1-18:1, 2-16:1, 3-16:0, 4-18:1) [mitochondrial membrane] + 1-acylglycerophosphocholine (18:1) [mitochondrial membrane] + 8.2305e-06 prot_Q06510 [cytoplasm] → monolysocardiolipin (2-16:1, 3-16:0, 4-18:1) [mitochondrial membrane] + phosphatidylcholine (1-18:1, 2-18:1) [mitochondrial membrane]
   Genes: TAZ1 [YPR140W]

729. MLCL (2-18:1, 3-18:0, 4-16:1):PC (1-18:1, 2-18:1) acyltransferase, mitochondrial membrane (No1)
   monolysocardiolipin (2-18:1, 3-18:0, 4-16:1) [mitochondrial membrane] + phosphatidylcholine (1-18:1, 2-18:1) [mitochondrial membrane] + 8.2305e-06 prot_Q06510 [cytoplasm] → 1-acylglycerophosphocholine (18:1) [mitochondrial membrane] + cardiolipin (1-18:1, 2-18:1, 3-18:0, 4-16:1) [mitochondrial membrane]
   Genes: TAZ1 [YPR140W]

730. MLCL (2-18:1, 3-16:0, 4-16:1):PC (1-18:1, 2-16:1) acyltransferase, mitochondrial membrane (reversible) (No1)
   cardiolipin (1-16:1, 2-18:1, 3-16:0, 4-16:1) [mitochondrial membrane] + 1-acylglycerophosphocholine (18:1) [mitochondrial membrane] + 8.2305e-06 prot_Q06510 [cytoplasm] → monolysocardiolipin (2-18:1, 3-16:0, 4-16:1) [mitochondrial membrane] + phosphatidylcholine (1-18:1, 2-16:1) [mitochondrial membrane]
   Genes: TAZ1 [YPR140W]

731. MLCL (2-18:1, 3-16:0, 4-16:1):PC (1-16:1, 2-16:1) acyltransferase, mitochondrial membrane (No1)
   monolysocardiolipin (2-18:1, 3-16:0, 4-16:1) [mitochondrial membrane] + phosphatidylcholine (1-16:1, 2-16:1) [mitochondrial membrane] + 8.2305e-06 prot_Q06510 [cytoplasm] → cardiolipin (1-16:1, 2-18:1, 3-16:0, 4-16:1) [mitochondrial membrane] + 1-acylglycerophosphocholine (16:1) [mitochondrial membrane]
   Genes: TAZ1 [YPR140W]

732. MLCL (2-18:1, 3-16:0, 4-16:1):PC (1-16:0, 2-16:1) acyltransferase, mitochondrial membrane (reversible) (No1)
   cardiolipin (1-16:1, 2-18:1, 3-16:0, 4-16:1) [mitochondrial membrane] + 1-acylglycerophosphocholine (16:0) [mitochondrial membrane] + 8.2305e-06 prot_Q06510 [cytoplasm] → monolysocardiolipin (2-18:1, 3-16:0, 4-16:1) [mitochondrial membrane] + phosphatidylcholine (1-16:0, 2-16:1) [mitochondrial membrane]
   Genes: TAZ1 [YPR140W]

733. MLCL (2-18:1, 3-16:0, 4-16:1):PC (1-18:0, 2-16:1) acyltransferase, mitochondrial membrane (No1)
   monolysocardiolipin (2-18:1, 3-16:0, 4-16:1) [mitochondrial membrane] + phosphatidylcholine (1-18:0, 2-16:1) [mitochondrial membrane] + 8.2305e-06 prot_Q06510 [cytoplasm] → cardiolipin (1-16:1, 2-18:1, 3-16:0, 4-16:1) [mitochondrial membrane] + 1-acylglycerophosphocholine (18:0) [mitochondrial membrane]
   Genes: TAZ1 [YPR140W]

734. MLCL (2-18:1, 3-16:0, 4-16:1):PC (1-16:1, 2-16:1) acyltransferase, mitochondrial membrane (reversible) (No1)
   cardiolipin (1-16:1, 2-18:1, 3-16:0, 4-16:1) [mitochondrial membrane] + 1-acylglycerophosphocholine (16:1) [mitochondrial membrane] + 8.2305e-06 prot_Q06510 [cytoplasm] → monolysocardiolipin (2-18:1, 3-16:0, 4-16:1) [mitochondrial membrane] + phosphatidylcholine (1-16:1, 2-16:1) [mitochondrial membrane]
   Genes: TAZ1 [YPR140W]

735. MLCL (2-18:1, 3-16:0, 4-16:1):PC (1-18:1, 2-16:1) acyltransferase, mitochondrial membrane (No1)
   monolysocardiolipin (2-18:1, 3-16:0, 4-16:1) [mitochondrial membrane] + phosphatidylcholine (1-18:1, 2-16:1) [mitochondrial membrane] + 8.2305e-06 prot_Q06510 [cytoplasm] → cardiolipin (1-16:1, 2-18:1, 3-16:0, 4-16:1) [mitochondrial membrane] + 1-acylglycerophosphocholine (18:1) [mitochondrial membrane]
   Genes: TAZ1 [YPR140W]

736. MLCL (2-18:1, 3-16:0, 4-16:1):PC (1-18:1, 2-18:1) acyltransferase, mitochondrial membrane (reversible) (No1)
   1-acylglycerophosphocholine (18:1) [mitochondrial membrane] + cardiolipin (1-18:1, 2-18:1, 3-16:0, 4-16:1) [mitochondrial membrane] + 8.2305e-06 prot_Q06510 [cytoplasm] → monolysocardiolipin (2-18:1, 3-16:0, 4-16:1) [mitochondrial membrane] + phosphatidylcholine (1-18:1, 2-18:1) [mitochondrial membrane]
   Genes: TAZ1 [YPR140W]

737. MLCL (2-18:1, 3-16:0, 4-16:1):PC (1-16:0, 2-18:1) acyltransferase, mitochondrial membrane (No1)
   monolysocardiolipin (2-18:1, 3-16:0, 4-16:1) [mitochondrial membrane] + phosphatidylcholine (1-16:0, 2-18:1) [mitochondrial membrane] + 8.2305e-06 prot_Q06510 [cytoplasm] → 1-acylglycerophosphocholine (16:0) [mitochondrial membrane] + cardiolipin (1-18:1, 2-18:1, 3-16:0, 4-16:1) [mitochondrial membrane]
   Genes: TAZ1 [YPR140W]

738. MLCL (2-18:1, 3-16:0, 4-16:1):PC (1-16:0, 2-18:1) acyltransferase, mitochondrial membrane (reversible) (No1)
   1-acylglycerophosphocholine (16:0) [mitochondrial membrane] + cardiolipin (1-18:1, 2-18:1, 3-16:0, 4-16:1) [mitochondrial membrane] + 8.2305e-06 prot_Q06510 [cytoplasm] → monolysocardiolipin (2-18:1, 3-16:0, 4-16:1) [mitochondrial membrane] + phosphatidylcholine (1-16:0, 2-18:1) [mitochondrial membrane]
   Genes: TAZ1 [YPR140W]

739. MLCL (2-18:1, 3-16:0, 4-16:1):PC (1-16:1, 2-18:1) acyltransferase, mitochondrial membrane (No1)
   monolysocardiolipin (2-18:1, 3-16:0, 4-16:1) [mitochondrial membrane] + phosphatidylcholine (1-16:1, 2-18:1) [mitochondrial membrane] + 8.2305e-06 prot_Q06510 [cytoplasm] → 1-acylglycerophosphocholine (16:1) [mitochondrial membrane] + cardiolipin (1-18:1, 2-18:1, 3-16:0, 4-16:1) [mitochondrial membrane]
   Genes: TAZ1 [YPR140W]

740. MLCL (2-18:1, 3-16:0, 4-16:1):PC (1-16:1, 2-18:1) acyltransferase, mitochondrial membrane (reversible) (No1)
   1-acylglycerophosphocholine (16:1) [mitochondrial membrane] + cardiolipin (1-18:1, 2-18:1, 3-16:0, 4-16:1) [mitochondrial membrane] + 8.2305e-06 prot_Q06510 [cytoplasm] → monolysocardiolipin (2-18:1, 3-16:0, 4-16:1) [mitochondrial membrane] + phosphatidylcholine (1-16:1, 2-18:1) [mitochondrial membrane]
   Genes: TAZ1 [YPR140W]

741. MLCL (2-18:1, 3-16:1, 4-16:1):PC (1-16:1, 2-18:1) acyltransferase, mitochondrial membrane (No1)
   monolysocardiolipin (2-18:1, 3-16:1, 4-16:1) [mitochondrial membrane] + phosphatidylcholine (1-16:1, 2-18:1) [mitochondrial membrane] + 8.2305e-06 prot_Q06510 [cytoplasm] → 1-acylglycerophosphocholine (16:1) [mitochondrial membrane] + cardiolipin (1-18:1, 2-18:1, 3-16:1, 4-16:1) [mitochondrial membrane]
   Genes: TAZ1 [YPR140W]

742. MLCL (2-18:1, 3-16:1, 4-16:1):PC (1-16:1, 2-18:1) acyltransferase, mitochondrial membrane (reversible) (No1)
   1-acylglycerophosphocholine (16:1) [mitochondrial membrane] + cardiolipin (1-18:1, 2-18:1, 3-16:1, 4-16:1) [mitochondrial membrane] + 8.2305e-06 prot_Q06510 [cytoplasm] → monolysocardiolipin (2-18:1, 3-16:1, 4-16:1) [mitochondrial membrane] + phosphatidylcholine (1-16:1, 2-18:1) [mitochondrial membrane]
   Genes: TAZ1 [YPR140W]

743. MLCL (2-18:1, 3-16:1, 4-16:1):PC (1-16:0, 2-18:1) acyltransferase, mitochondrial membrane (No1)
   monolysocardiolipin (2-18:1, 3-16:1, 4-16:1) [mitochondrial membrane] + phosphatidylcholine (1-16:0, 2-18:1) [mitochondrial membrane] + 8.2305e-06 prot_Q06510 [cytoplasm] → 1-acylglycerophosphocholine (16:0) [mitochondrial membrane] + cardiolipin (1-18:1, 2-18:1, 3-16:1, 4-16:1) [mitochondrial membrane]
   Genes: TAZ1 [YPR140W]

744. MLCL (2-18:1, 3-16:1, 4-16:1):PC (1-16:0, 2-18:1) acyltransferase, mitochondrial membrane (reversible) (No1)
   1-acylglycerophosphocholine (16:0) [mitochondrial membrane] + cardiolipin (1-18:1, 2-18:1, 3-16:1, 4-16:1) [mitochondrial membrane] + 8.2305e-06 prot_Q06510 [cytoplasm] → monolysocardiolipin (2-18:1, 3-16:1, 4-16:1) [mitochondrial membrane] + phosphatidylcholine (1-16:0, 2-18:1) [mitochondrial membrane]
   Genes: TAZ1 [YPR140W]

745. MLCL (2-18:1, 3-16:1, 4-16:1):PC (1-18:0, 2-18:1) acyltransferase, mitochondrial membrane (No1)
   monolysocardiolipin (2-18:1, 3-16:1, 4-16:1) [mitochondrial membrane] + phosphatidylcholine (1-18:0, 2-18:1) [mitochondrial membrane] + 8.2305e-06 prot_Q06510 [cytoplasm] → 1-acylglycerophosphocholine (18:0) [mitochondrial membrane] + cardiolipin (1-18:1, 2-18:1, 3-16:1, 4-16:1) [mitochondrial membrane]
   Genes: TAZ1 [YPR140W]

746. MLCL (2-18:1, 3-16:0, 4-16:1):PC (1-18:0, 2-18:1) acyltransferase, mitochondrial membrane (reversible) (No1)
   1-acylglycerophosphocholine (18:0) [mitochondrial membrane] + cardiolipin (1-18:1, 2-18:1, 3-16:0, 4-16:1) [mitochondrial membrane] + 8.2305e-06 prot_Q06510 [cytoplasm] → monolysocardiolipin (2-18:1, 3-16:0, 4-16:1) [mitochondrial membrane] + phosphatidylcholine (1-18:0, 2-18:1) [mitochondrial membrane]
   Genes: TAZ1 [YPR140W]

747. MLCL (2-18:1, 3-18:0, 4-16:1):PC (1-18:0, 2-18:1) acyltransferase, mitochondrial membrane (No1)
   monolysocardiolipin (2-18:1, 3-18:0, 4-16:1) [mitochondrial membrane] + phosphatidylcholine (1-18:0, 2-18:1) [mitochondrial membrane] + 8.2305e-06 prot_Q06510 [cytoplasm] → 1-acylglycerophosphocholine (18:0) [mitochondrial membrane] + cardiolipin (1-18:1, 2-18:1, 3-18:0, 4-16:1) [mitochondrial membrane]
   Genes: TAZ1 [YPR140W]

748. MLCL (2-18:1, 3-16:1, 4-16:1):PC (1-18:0, 2-18:1) acyltransferase, mitochondrial membrane (reversible) (No1)
   1-acylglycerophosphocholine (18:0) [mitochondrial membrane] + cardiolipin (1-18:1, 2-18:1, 3-16:1, 4-16:1) [mitochondrial membrane] + 8.2305e-06 prot_Q06510 [cytoplasm] → monolysocardiolipin (2-18:1, 3-16:1, 4-16:1) [mitochondrial membrane] + phosphatidylcholine (1-18:0, 2-18:1) [mitochondrial membrane]
   Genes: TAZ1 [YPR140W]

749. MLCL (2-18:1, 3-18:1, 4-16:1):PC (1-18:0, 2-18:1) acyltransferase, mitochondrial membrane (No1)
   monolysocardiolipin (2-18:1, 3-18:1, 4-16:1) [mitochondrial membrane] + phosphatidylcholine (1-18:0, 2-18:1) [mitochondrial membrane] + 8.2305e-06 prot_Q06510 [cytoplasm] → 1-acylglycerophosphocholine (18:0) [mitochondrial membrane] + cardiolipin (1-18:1, 2-18:1, 3-18:1, 4-16:1) [mitochondrial membrane]
   Genes: TAZ1 [YPR140W]

750. MLCL (2-18:1, 3-18:0, 4-16:1):PC (1-18:0, 2-16:1) acyltransferase, mitochondrial membrane (reversible) (No1)
   cardiolipin (1-16:1, 2-18:1, 3-18:0, 4-16:1) [mitochondrial membrane] + 1-acylglycerophosphocholine (18:0) [mitochondrial membrane] + 8.2305e-06 prot_Q06510 [cytoplasm] → monolysocardiolipin (2-18:1, 3-18:0, 4-16:1) [mitochondrial membrane] + phosphatidylcholine (1-18:0, 2-16:1) [mitochondrial membrane]
   Genes: TAZ1 [YPR140W]

751. MLCL (2-18:1, 3-18:0, 4-16:1):PC (1-16:0, 2-16:1) acyltransferase, mitochondrial membrane (No1)
   monolysocardiolipin (2-18:1, 3-18:0, 4-16:1) [mitochondrial membrane] + phosphatidylcholine (1-16:0, 2-16:1) [mitochondrial membrane] + 8.2305e-06 prot_Q06510 [cytoplasm] → cardiolipin (1-16:1, 2-18:1, 3-18:0, 4-16:1) [mitochondrial membrane] + 1-acylglycerophosphocholine (16:0) [mitochondrial membrane]
   Genes: TAZ1 [YPR140W]

752. CL (1-16:1, 2-18:1, 3-18:0, 4-16:1) phospholipase (3-position), mitochondrial membrane (No1)
   H2O [mitochondrial membrane] + cardiolipin (1-16:1, 2-18:1, 3-18:0, 4-16:1) [mitochondrial membrane] + 1.7253e-06 prot_P53264 [cytoplasm] → H+ [mitochondrial membrane] + stearate [mitochondrial membrane] + monolysocardiolipin (1-16:1, 2-18:1, 4-16:1) [mitochondrial membrane]
   Genes: CLD1 [YGR110W]

753. MLCL (2-18:1, 3-18:0, 4-16:1):PC (1-16:0, 2-16:1) acyltransferase, mitochondrial membrane (reversible) (No1)
   cardiolipin (1-16:1, 2-18:1, 3-18:0, 4-16:1) [mitochondrial membrane] + 1-acylglycerophosphocholine (16:0) [mitochondrial membrane] + 8.2305e-06 prot_Q06510 [cytoplasm] → monolysocardiolipin (2-18:1, 3-18:0, 4-16:1) [mitochondrial membrane] + phosphatidylcholine (1-16:0, 2-16:1) [mitochondrial membrane]
   Genes: TAZ1 [YPR140W]

754. MLCL (2-18:1, 3-18:0, 4-16:1):PC (1-16:1, 2-16:1) acyltransferase, mitochondrial membrane (No1)
   monolysocardiolipin (2-18:1, 3-18:0, 4-16:1) [mitochondrial membrane] + phosphatidylcholine (1-16:1, 2-16:1) [mitochondrial membrane] + 8.2305e-06 prot_Q06510 [cytoplasm] → cardiolipin (1-16:1, 2-18:1, 3-18:0, 4-16:1) [mitochondrial membrane] + 1-acylglycerophosphocholine (16:1) [mitochondrial membrane]
   Genes: TAZ1 [YPR140W]

755. MLCL (2-18:1, 3-18:0, 4-16:1):PC (1-16:1, 2-16:1) acyltransferase, mitochondrial membrane (reversible) (No1)
   cardiolipin (1-16:1, 2-18:1, 3-18:0, 4-16:1) [mitochondrial membrane] + 1-acylglycerophosphocholine (16:1) [mitochondrial membrane] + 8.2305e-06 prot_Q06510 [cytoplasm] → monolysocardiolipin (2-18:1, 3-18:0, 4-16:1) [mitochondrial membrane] + phosphatidylcholine (1-16:1, 2-16:1) [mitochondrial membrane]
   Genes: TAZ1 [YPR140W]

756. MLCL (2-18:1, 3-18:0, 4-16:1):PC (1-18:0, 2-16:1) acyltransferase, mitochondrial membrane (No1)
   monolysocardiolipin (2-18:1, 3-18:0, 4-16:1) [mitochondrial membrane] + phosphatidylcholine (1-18:0, 2-16:1) [mitochondrial membrane] + 8.2305e-06 prot_Q06510 [cytoplasm] → cardiolipin (1-16:1, 2-18:1, 3-18:0, 4-16:1) [mitochondrial membrane] + 1-acylglycerophosphocholine (18:0) [mitochondrial membrane]
   Genes: TAZ1 [YPR140W]

757. MLCL (2-18:1, 3-18:0, 4-16:1):PC (1-18:1, 2-16:1) acyltransferase, mitochondrial membrane (reversible) (No1)
   cardiolipin (1-16:1, 2-18:1, 3-18:0, 4-16:1) [mitochondrial membrane] + 1-acylglycerophosphocholine (18:1) [mitochondrial membrane] + 8.2305e-06 prot_Q06510 [cytoplasm] → monolysocardiolipin (2-18:1, 3-18:0, 4-16:1) [mitochondrial membrane] + phosphatidylcholine (1-18:1, 2-16:1) [mitochondrial membrane]
   Genes: TAZ1 [YPR140W]

758. MLCL (2-18:1, 3-18:0, 4-16:1):PC (1-18:1, 2-16:1) acyltransferase, mitochondrial membrane (No1)
   monolysocardiolipin (2-18:1, 3-18:0, 4-16:1) [mitochondrial membrane] + phosphatidylcholine (1-18:1, 2-16:1) [mitochondrial membrane] + 8.2305e-06 prot_Q06510 [cytoplasm] → cardiolipin (1-16:1, 2-18:1, 3-18:0, 4-16:1) [mitochondrial membrane] + 1-acylglycerophosphocholine (18:1) [mitochondrial membrane]
   Genes: TAZ1 [YPR140W]

759. MLCL (2-18:1, 3-16:1, 4-16:1):PC (1-18:1, 2-18:1) acyltransferase, mitochondrial membrane (reversible) (No1)
   1-acylglycerophosphocholine (18:1) [mitochondrial membrane] + cardiolipin (1-18:1, 2-18:1, 3-16:1, 4-16:1) [mitochondrial membrane] + 8.2305e-06 prot_Q06510 [cytoplasm] → monolysocardiolipin (2-18:1, 3-16:1, 4-16:1) [mitochondrial membrane] + phosphatidylcholine (1-18:1, 2-18:1) [mitochondrial membrane]
   Genes: TAZ1 [YPR140W]

760. MLCL (2-18:1, 3-18:1, 4-16:1):PC (1-18:1, 2-18:1) acyltransferase, mitochondrial membrane (No1)
   monolysocardiolipin (2-18:1, 3-18:1, 4-16:1) [mitochondrial membrane] + phosphatidylcholine (1-18:1, 2-18:1) [mitochondrial membrane] + 8.2305e-06 prot_Q06510 [cytoplasm] → 1-acylglycerophosphocholine (18:1) [mitochondrial membrane] + cardiolipin (1-18:1, 2-18:1, 3-18:1, 4-16:1) [mitochondrial membrane]
   Genes: TAZ1 [YPR140W]

761. MLCL (2-18:1, 3-18:0, 4-16:1):PC (1-18:1, 2-18:1) acyltransferase, mitochondrial membrane (reversible) (No1)
   1-acylglycerophosphocholine (18:1) [mitochondrial membrane] + cardiolipin (1-18:1, 2-18:1, 3-18:0, 4-16:1) [mitochondrial membrane] + 8.2305e-06 prot_Q06510 [cytoplasm] → monolysocardiolipin (2-18:1, 3-18:0, 4-16:1) [mitochondrial membrane] + phosphatidylcholine (1-18:1, 2-18:1) [mitochondrial membrane]
   Genes: TAZ1 [YPR140W]

762. MLCL (2-18:1, 3-18:0, 4-16:1):PC (1-16:0, 2-18:1) acyltransferase, mitochondrial membrane (No1)
   monolysocardiolipin (2-18:1, 3-18:0, 4-16:1) [mitochondrial membrane] + phosphatidylcholine (1-16:0, 2-18:1) [mitochondrial membrane] + 8.2305e-06 prot_Q06510 [cytoplasm] → 1-acylglycerophosphocholine (16:0) [mitochondrial membrane] + cardiolipin (1-18:1, 2-18:1, 3-18:0, 4-16:1) [mitochondrial membrane]
   Genes: TAZ1 [YPR140W]

763. MLCL (2-18:1, 3-18:0, 4-16:1):PC (1-16:0, 2-18:1) acyltransferase, mitochondrial membrane (reversible) (No1)
   1-acylglycerophosphocholine (16:0) [mitochondrial membrane] + cardiolipin (1-18:1, 2-18:1, 3-18:0, 4-16:1) [mitochondrial membrane] + 8.2305e-06 prot_Q06510 [cytoplasm] → monolysocardiolipin (2-18:1, 3-18:0, 4-16:1) [mitochondrial membrane] + phosphatidylcholine (1-16:0, 2-18:1) [mitochondrial membrane]
   Genes: TAZ1 [YPR140W]

764. MLCL (2-18:1, 3-18:0, 4-16:1):PC (1-16:1, 2-18:1) acyltransferase, mitochondrial membrane (No1)
   monolysocardiolipin (2-18:1, 3-18:0, 4-16:1) [mitochondrial membrane] + phosphatidylcholine (1-16:1, 2-18:1) [mitochondrial membrane] + 8.2305e-06 prot_Q06510 [cytoplasm] → 1-acylglycerophosphocholine (16:1) [mitochondrial membrane] + cardiolipin (1-18:1, 2-18:1, 3-18:0, 4-16:1) [mitochondrial membrane]
   Genes: TAZ1 [YPR140W]

765. MLCL (2-18:1, 3-18:0, 4-16:1):PC (1-16:1, 2-18:1) acyltransferase, mitochondrial membrane (reversible) (No1)
   1-acylglycerophosphocholine (16:1) [mitochondrial membrane] + cardiolipin (1-18:1, 2-18:1, 3-18:0, 4-16:1) [mitochondrial membrane] + 8.2305e-06 prot_Q06510 [cytoplasm] → monolysocardiolipin (2-18:1, 3-18:0, 4-16:1) [mitochondrial membrane] + phosphatidylcholine (1-16:1, 2-18:1) [mitochondrial membrane]
   Genes: TAZ1 [YPR140W]